Pathway: Nicotinate and nicotinamide metabolism - Bradyrhizobium sp. Ash2021
KEGG pathway braa00760
Organism: Bradyrhizobium sp. Ash2021 (Prokaryotes > Bacteria > Alphaproteobacteria > Bradyrhizobium)
Projected from a reference pathway through KEGG orthologs, so not all of it need apply to this organism.
Only part of this genome's gene assignments is listed here.
Class: Metabolism > Metabolism of cofactors and vitamins

NAD biosynthesis, aspartate => quinolinate => NAD (module M00115, complete in this genome)
Step 1: L-Aspartate => Iminoaspartate. L-Aspartate + Oxygen <=> Iminoaspartate + Hydrogen peroxide (R00481, EC 1.4.3.16). Catalysed by L-aspartate oxidase: NL528_13780. Alternatively: L-Aspartate + NAD+ <=> Iminoaspartate + NADH + H+ (R07410, EC 1.4.1.21). Catalysed by aspartate dehydrogenase: NL528_33810. Alternatively: L-Aspartate + NADP+ <=> Iminoaspartate + NADPH + H+ (R07407, EC 1.4.1.21). Catalysed by aspartate dehydrogenase: NL528_33810.
Step 2: Iminoaspartate => Quinolinate. Quinolinate + 2 H2O + Orthophosphate <=> Iminoaspartate + Glycerone phosphate (R04292, EC 2.5.1.72). Catalysed by quinolinate synthase: nadA (NL528_13775).
Step 3: Quinolinate => Nicotinate D-ribonucleotide. Nicotinate D-ribonucleotide + Diphosphate + CO2 <=> Quinolinate + 5-Phospho-alpha-D-ribose 1-diphosphate (R03348, EC 2.4.2.19). Catalysed by nicotinate-nucleotide pyrophosphorylase (carboxylating): nadC (NL528_13785).
Step 4: Nicotinate D-ribonucleotide <=> Deamino-NAD+. ATP + Nicotinate D-ribonucleotide <=> Diphosphate + Deamino-NAD+ (R03005, EC 2.7.7.18). Catalysed by nicotinate-nucleotide adenylyltransferase: NL528_02340.
Step 5: Deamino-NAD+ => NAD+. ATP + Deamino-NAD+ + Ammonia <=> AMP + Diphosphate + NAD+ (R00189, EC 6.3.1.5). Catalysed by NAD+ synthase: NL528_18870.

Nicotinate degradation, nicotinate => fumarate (module M00622, partly present)
Step 1: Nicotinate => 6-Hydroxynicotinate. Nicotinate + H2O + 2 Ferricytochrome <=> 6-Hydroxynicotinate + 2 Ferrocytochrome + 2 H+ (R09473, EC 1.17.2.1). Catalysed by nicotinate dehydrogenase subunit A: NL528_03330, NL528_14925, NL528_32400; nicotinate dehydrogenase subunit B: NL528_03335, NL528_14920.
Step 2: 6-Hydroxynicotinate => 2,5-Dihydroxypyridine. 6-Hydroxynicotinate + NADH + Oxygen + H+ <=> 2,5-Dihydroxypyridine + NAD+ + CO2 + H2O (R08764, EC 1.14.13.114). Catalysed by 6-hydroxynicotinate 3-monooxygenase: NL528_35940.
Step 3: 2,5-Dihydroxypyridine => N-Formylmaleamic acid. Reaction R09125.
Step 4: N-Formylmaleamic acid => Maleamate. Reaction R09126.
Step 5: Maleamate => Maleic acid. Reaction R03540.
Step 6: Maleic acid <=> Fumarate (R01087, EC 5.2.1.1). Catalysed by maleate isomerase: NL528_37330.

Further reactions
* 6-Hydroxypseudooxynicotine => 2,6-Dihydroxypseudooxynicotine. 6-Hydroxypseudooxynicotine + Acceptor + H2O <=> 2,6-Dihydroxypseudooxynicotine + Reduced acceptor (R07514, EC 1.5.99.14). Catalysed by 6-hydroxypseudooxynicotine dehydrogenase subunit alpha: NL528_23260.
* Succinate semialdehyde => Succinate. Succinate semialdehyde + NAD+ + H2O <=> Succinate + NADH + H+ (R00713, EC 1.2.1.16). Catalysed by succinate-semialdehyde dehydrogenase / glutarate-semialdehyde dehydrogenase: NL528_00120.
* Succinate semialdehyde => Succinate. Succinate semialdehyde + NADP+ + H2O <=> Succinate + NADPH + H+ (R00714, EC 1.2.1.16, 1.2.1.79). Catalysed by succinate-semialdehyde dehydrogenase / glutarate-semialdehyde dehydrogenase: NL528_00120.
* 6-Hydroxynicotinate => 6-Oxo-1,4,5,6-tetrahydronicotinate. 6-Hydroxynicotinate + Reduced ferredoxin <=> 6-Oxo-1,4,5,6-tetrahydronicotinate + Oxidized ferredoxin (R03164, EC 1.3.7.1). Catalysed by 6-hydroxynicotinate reductase: NL528_14930.
* 6-Oxo-1,4,5,6-tetrahydronicotinate => 2-Formylglutarate. 6-Oxo-1,4,5,6-tetrahydronicotinate + 2 H2O <=> 2-Formylglutarate + Ammonia (R07984, EC 3.5.2.18). Catalysed by enamidase: NL528_14990.
* Nicotinate D-ribonucleotide <=> Nicotinate. Nicotinate D-ribonucleotide + Diphosphate + ADP + Orthophosphate <=> Nicotinate + 5-Phospho-alpha-D-ribose 1-diphosphate + ATP + H2O + H+ (R01724, EC 6.3.4.21). Catalysed by nicotinate phosphoribosyltransferase: pncB (NL528_14915).
* Nicotinate D-ribonucleotide => Nicotinate D-ribonucleoside. Nicotinate D-ribonucleotide + H2O <=> Nicotinate D-ribonucleoside + Orthophosphate (R03346, EC 3.1.3.5). Catalysed by 5'-nucleotidase: NL528_13825; 5'/3'-nucleotidase: surE (NL528_24510).
* Deamino-NAD+ => Nicotinate D-ribonucleotide. Deamino-NAD+ + H2O <=> AMP + Nicotinate D-ribonucleotide (R03004, EC 3.6.1.22, 3.6.1.9). Catalysed by NAD+ diphosphatase: nudC (NL528_42015); nucleoside triphosphate diphosphatase: mazG (NL528_22395).
* Nicotinamide => Nicotinate. Nicotinamide + H2O <=> Nicotinate + Ammonia (R01268, EC 3.5.1.19). Catalysed by nicotinamidase/pyrazinamidase: pncA (NL528_00875), pncA (NL528_24800).
* NAD+ => Nicotinamide D-ribonucleotide. NAD+ + H2O <=> AMP + Nicotinamide D-ribonucleotide (R00103, EC 3.6.1.22, 3.6.1.9). Catalysed by NAD+ diphosphatase: nudC; nucleoside triphosphate diphosphatase: mazG.
* Nicotinamide D-ribonucleotide <=> NAD+. ATP + Nicotinamide D-ribonucleotide <=> Diphosphate + NAD+ (R00137, EC 2.7.7.18). Catalysed by nicotinate-nucleotide adenylyltransferase: NL528_02340.
* NAD+ => NADP+. ATP + NAD+ <=> ADP + NADP+ (R00104, EC 2.7.1.23). Catalysed by NAD+ kinase: NL528_28385.
* NAD+ => Nicotinamide. NAD+ + Histone N6-acetyl-L-lysine + H2O <=> Nicotinamide + Histone-L-lysine + O-Acetyl-ADP-ribose + H+ (R10633, EC 2.3.1.286). Catalysed by NAD-dependent protein deacetylase/lipoamidase: NL528_21395.
* NAD+ => Nicotinamide. NAD+ + Protein N6-acetyl-L-lysine + H2O <=> Nicotinamide + Protein lysine + O-Acetyl-ADP-ribose + H+ (R10634, EC 2.3.1.286). Catalysed by NAD-dependent protein deacetylase/lipoamidase: NL528_21395.
* NAD+ <=> NADP+. NADPH + NAD+ + H+ <=> NADP+ + NADH + H+ (R13176, EC 7.1.1.1). Catalysed by proton-translocating NAD(P)+ transhydrogenase subunit alpha: NL528_39885, NL528_39890, NL528_43225, NL528_43230; proton-translocating NAD(P)+ transhydrogenase subunit beta: NL528_39880, NL528_43220.
* Nicotinamide D-ribonucleotide => Nicotinate D-ribonucleotide. Nicotinamide D-ribonucleotide + H2O <=> Nicotinate D-ribonucleotide + Ammonia (R02322, EC 3.5.1.42). Catalysed by nicotinamide-nucleotide amidase: NL528_22350.
* Nicotinamide D-ribonucleotide => Nicotinamide-beta-riboside. Nicotinamide D-ribonucleotide + H2O <=> Nicotinamide-beta-riboside + Orthophosphate (R02323, EC 3.1.3.5). Catalysed by 5'-nucleotidase: NL528_13825; 5'/3'-nucleotidase: surE.

Modules complete in this genome
* NAD biosynthesis, aspartate => quinolinate => NAD (M00115)
